550.0 (lanl/friendlyNets): Phenylalanine metabolism
Organism: Enterobacter cloacae
12 reactions and 27 genes.
The model file names no subsystems; reactions are grouped by the subsystem or pathway that their identifiers have in BiGG, VMH, KEGG or MetaCyc, so a group may be only a fragment of its pathway.

- 2-Phenylacetamide + H2O + H+ <=> PACT + NH3 in the cytosol. 2-phenylacetamide amidohydrolase (EC 3.5.1.4), encoded by UYT28944.1 or UYT28493.1.
- ATP + CoA + PACT => Phenylacetyl-CoA + PPi + AMP + 2 H+ in the cytosol. Phenylacetate:CoA ligase (EC 6.2.1.30), encoded by UYT27664.1.
- NADPH + O2 + H+ + Phenylacetyl-CoA => 2-(1,2-Epoxy-1,2-dihydrophenyl)acetyl-CoA + H2O + NADP in the cytosol. phenylacetyl-CoA:oxygen oxidoreductase (1,2-epoxidizing) (EC 1.14.13.149), encoded by UYT27669.1 or UYT27673.1 or UYT27671.1 or UYT27672.1 or UYT27670.1.
- alpha-Tolualdehyde + H2O + NAD <=> NADH + H+ + PACT in the cytosol. Phenylacetaldehyde:NAD+ oxidoreductase (EC 1.2.1.39, 1.2.1.5), encoded by UYT27677.1.
- NAD + CoA + Acetaldehyde <=> NADH + Acetyl-CoA + H+ in the cytosol. acetaldehyde:NAD+ oxidoreductase (CoA-acetylating) (EC 1.2.1.10), encoded by UYT29698.1 or UYT31023.1 or UYT27268.1 or UYT27445.1 or UYT30155.1 or UYT27268.1.
- Acetyl-CoA + 5 H+ + Succinyl-CoA => CoA + 3-Oxoadipyl-CoA in the cytosol. Succinyl-CoA:acetyl-CoA C-acyltransferase (EC 2.3.1.-, 2.3.1.16, 2.3.1.174), encoded by UYT27665.1.
- (3S)-3-Hydroxyadipyl-CoA + NAD + 4 H+ <=> NADH + 3-Oxoadipyl-CoA in the cytosol. (S)-3-hydroxyacyl-CoA:NAD+ oxidoreductase (EC 1.1.1.157, 1.1.1.35), encoded by UYT29900.1.
- (5Z)-7-carboxy-3-oxohept-5-enoyl-CoA + CoA <=> Acetyl-CoA + 5-Carboxy-2-pentenoyl-CoA in the cytosol. 3-oxo-5,6-dehydrosuberyl-CoA thiolase (EC 2.3.1.16), encoded by UYT27665.1 or UYT30921.1.
- 5-Carboxy-2-pentenoyl-CoA + H2O <=> H+ + (3S)-3-Hydroxyadipyl-CoA in the cytosol. (3S)-3-hydroxyacyl-CoA hydro-lyase (EC 4.2.1.17), encoded by UYT27668.1.
- 2-Hydroxy-6-oxonona-2,4-diene-1,9-dioate + H2O => Oxopent-4-enoate + Succinate + H+ in the cytosol. 2-Hydroxy-6-oxonona-2,4-diene-1,9-dioate succinylhydrolase (EC 3.7.1.-, 3.7.1.14), encoded by UYT27385.1.
- 2-Hydroxy-6-ketononatrienedioate + H2O => H+ + Fumarate + Oxopent-4-enoate in the cytosol. 2-hydroxy-6-ketononotrienedioate hydrolase (EC 3.7.1.-, 3.7.1.14), encoded by UYT27385.1.
- 2-Oxoglutarate + L-Phenylalanine <=> L-Glutamate + Phenylpyruvate in the cytosol. L-Phenylalanine:2-oxoglutarate aminotransferase (EC 2.6.1.1, 2.6.1.5, 2.6.1.57), encoded by UYT26966.1 or UYT29411.1 or UYT28797.1 or UYT29205.1 or UYT28200.1 or UYT27414.1 or UYT27569.1 or UYT28787.1.